One subsystem of 2014_5_22_model (marichards/methanococcus), a genome-scale metabolic model of an organism or community that the file does not name: 3 reactions and 1 gene.
The model file names no subsystems; reactions are grouped by the subsystem or pathway that their identifiers have in BiGG, VMH, KEGG or MetaCyc, so a group may be only a fragment of its pathway.

1. 5,6,7,8-Tetrahydrofolate:NADP+ oxidoreductase, EC 1.5.1.3
   H + NADPH + Dihydrofolate -> NADP + Tetrahydrofolate  (cytosol)

2. 5-methyltetrahydrofolate:NAD+ oxidoreductase, EC 1.5.1.20
   H + NADH + 5-10-Methylenetetrahydrofolate -> NAD + 5-Methyltetrahydrofolate  (cytosol)
   Genes: mmp0981

3. dihydrofolate reductase, EC 1.5.1.3
   2 H + 2 NADPH + Folate -> 2 NADP + Tetrahydrofolate  (cytosol)

Subsystem: One carbon pool by folate